Glycolysis / Gluconeogenesis in an organism or community that the file does not name
Subsystem of SRR9220351.asm1 (Gibbons-Lab/2021_microbiome_course_data), a genome-scale metabolic model of an organism or community that the file does not name. It holds 26 reactions and 41 genes.
The model file names no subsystems; reactions are grouped by the subsystem or pathway that their identifiers have in BiGG, VMH, KEGG or MetaCyc, so a group may be only a fragment of its pathway.

1. 6-phospho-beta-glucosidase, EC 3.2.1.86
   H2O + Salicin 6-phosphate ⇌ 2-(Hydroxymethyl)phenol + D-Glucose 6-phosphate  (cytosol)
   Genes: k141_29_15
   MetaNetX MNXR95104

2. Glucose-6-phosphate phosphatase, EC 3.1.3.58, 3.1.3.9
   D-Glucose 6-phosphate + H2O → D-Glucose + Phosphate  (cytosol)
   Genes: k141_142_78 or k141_193_47
   Rhea 16689, 16690; KEGG R00303; MetaNetX MNXR99912

3. Aldose 1-epimerase (glucose)
   D-Glucose (glc__bD_c) ⇌ D-Glucose (glc__D_c)  (cytosol)
   Genes: k141_7_21
   MetaNetX MNXR138465

4. GalMr_2
   Alpha D-glucose ⇌ D-Glucose  (cytosol)
   Genes: k141_31_33

5. Hexokinase (D-glucose:ATP), EC 2.7.1.1, 2.7.1.2
   ATP + D-Glucose → ADP + D-Glucose 6-phosphate + H+  (cytosol)
   Genes: k141_52_6 or k141_72_13
   Rhea 17825, 17826; KEGG R00299; MetaNetX MNXR100612

6. Glucose-6-phosphate isomerase, EC 5.3.1.9
   D-Glucose 6-phosphate ⇌ D-Fructose 6-phosphate  (cytosol)
   Genes: k141_166_1
   MetaNetX MNXR102535

7. Glucose 6 phosphate isomerase, EC 5.3.1.9
   Beta D glucose 6 phosphate ⇌ D-Fructose 6-phosphate  (cytosol)
   Genes: k141_166_1
   KEGG R03321; MetaNetX MNXR99910

8. Phosphofructokinase, EC 2.7.1.11
   ATP + D-Fructose 6-phosphate → ADP + D-Fructose 1,6-bisphosphate + H+  (cytosol)
   Genes: k141_37_2
   Rhea 16109, 16110; MetaNetX MNXR102507

9. Fructose-bisphosphate aldolase, EC 4.1.2.13
   D-Fructose 1,6-bisphosphate ⇌ Dihydroxyacetone phosphate + Glyceraldehyde 3-phosphate  (cytosol)
   Genes: k141_208_20 or k141_28_6 or k141_55_1
   Rhea 14729, 14730; KEGG R01068; MetaNetX MNXR99459

10. Triose-phosphate isomerase, EC 5.3.1.1
   Dihydroxyacetone phosphate ⇌ Glyceraldehyde 3-phosphate  (cytosol)
   Genes: k141_106_11 or k141_106_12
   Rhea 18585, 18586; KEGG R01015; MetaNetX MNXR104918

11. Glyceraldehyde-3-phosphate dehydrogenase, EC 1.2.1.12, 1.2.1.59
   Glyceraldehyde 3-phosphate + Nicotinamide adenine dinucleotide + Phosphate ⇌ 3-Phospho-D-glyceroyl phosphate + H+ + Nicotinamide adenine dinucleotide - reduced  (cytosol)
   Genes: k141_106_13 or k141_43_64
   Rhea 10300, 10301; KEGG R01061; MetaNetX MNXR100040

12. Glyceraldehyde-3-phosphate dehydrogenase (NAD(P)+) (phosphorylating), EC 1.2.1.13, 1.2.1.59
   3-Phospho-D-glyceroyl phosphate + H+ + Nicotinamide adenine dinucleotide phosphate - reduced → Glyceraldehyde 3-phosphate + Nicotinamide adenine dinucleotide phosphate + Phosphate  (cytosol)
   Genes: k141_106_13
   Rhea 10296, 10297; KEGG R01063; MetaNetX MNXR100041

13. Phosphoglycerate kinase, EC 2.7.2.3
   3-Phospho-D-glycerate + ATP ⇌ 3-Phospho-D-glyceroyl phosphate + ADP  (cytosol)
   Genes: k141_106_12
   Rhea 14801, 14802; KEGG R01512; MetaNetX MNXR102538

14. Fructose-bisphosphatase, EC 3.1.3.11
   D-Fructose 1,6-bisphosphate + H2O → D-Fructose 6-phosphate + Phosphate  (cytosol)
   Genes: k141_106_30 or k141_106_44 or k141_200_50
   Rhea 11064, 11065; MetaNetX MNXR99465

15. Glucose-6-phosphateisomerase,glycosome
   Alpha-D-glucose 6 phosphate ⇌ D-Fructose 6-phosphate  (cytosol)
   Genes: k141_166_1

16. Alcohol dehydrogenase (ethanol, NADP), EC 1.1.1.1, 1.1.1.184, 1.1.1.2, 1.1.1.21, 1.1.1.71
   Ethanol + Nicotinamide adenine dinucleotide phosphate ⇌ Acetaldehyde + H+ + Nicotinamide adenine dinucleotide phosphate - reduced  (cytosol)
   Genes: k141_11_43 or k141_38_18 or k141_48_25
   KEGG R00746; MetaNetX MNXR95726

17. Enolase, EC 4.2.1.11
   D-Glycerate 2-phosphate ⇌ H2O + Phosphoenolpyruvate  (cytosol)
   Genes: k141_106_10
   Rhea 10164, 10165; KEGG R00658; MetaNetX MNXR97932

18. Pyruvate kinase, EC 2.7.1.40
   ADP + H+ + Phosphoenolpyruvate → ATP + Pyruvate  (cytosol)
   Genes: k141_105_42 or k141_37_1
   Rhea 18157, 18158; KEGG R00200; MetaNetX MNXR103371

19. L-lactate dehydrogenase, EC 1.1.1.27
   L-Lactate + Nicotinamide adenine dinucleotide ⇌ H+ + Nicotinamide adenine dinucleotide - reduced + Pyruvate  (cytosol)
   Genes: k141_142_56 or k141_168_13 or k141_198_24 or (k141_168_13 and k141_198_24)
   Rhea 23444, 23445; KEGG R00703; MetaNetX MNXR101040

20. Pyruvate dehydrogenase, EC 1.2.1.51, 1.2.4.1, 1.8.1.4, 2.3.1.12
   Coenzyme A + Nicotinamide adenine dinucleotide + Pyruvate → Acetyl-CoA + CO2 + Nicotinamide adenine dinucleotide - reduced  (cytosol)
   Genes: k141_200_54 or k141_200_56 or (k141_200_53 and k141_200_54) or (k141_200_54 and k141_200_55) or (k141_200_53 and k141_200_54 and k141_200_55) or (k141_200_53 and k141_200_55 and k141_200_56) or (k141_200_53 and k141_200_54 and k141_200_55 and k141_200_56)
   Rhea 28042, 28043; KEGG R00209; MetaNetX MNXR102425

21. Pyruvate-ferredoxin oxidoreductase, EC 1.2.7.1, 1.2.7.11
   Coenzyme A + 2 Oxidized ferredoxin + Pyruvate → Acetyl-CoA + CO2 + 2 Reduced ferredoxin + H+  (cytosol)
   Genes: k141_88_27
   KEGG R01196; MetaNetX MNXR103066

22. Glucose-1-phosphatase, EC 3.1.3.10
   D-Glucose 1-phosphate + H2O → D-Glucose + Phosphate  (cytosol)
   Genes: k141_106_30
   Rhea 19933, 19934; KEGG R00304; MetaNetX MNXR99844

23. Glycine-cleavage complex, EC 1.8.1.4
   Dihydrolipolprotein H2S2X + Nicotinamide adenine dinucleotide → H+ + Lipoylprotein S2X + Nicotinamide adenine dinucleotide - reduced  (cytosol)
   Genes: k141_200_53 or (k141_200_53 and k141_31_59) or (k141_200_53 and k141_33_58)
   KEGG R03815; MetaNetX MNXR100069

24. Glucose-1-phosphate adenylyltransferase, EC 2.7.7.27
   ATP + D-Glucose 1-phosphate + H+ → ADPglucose + Diphosphate  (cytosol)
   Genes: k141_52_35
   Rhea 12120, 12121; KEGG R00948; MetaNetX MNXR100243

25. Phosphoglucomutase, EC 5.4.2.2, 5.4.2.5
   D-Glucose 1-phosphate ⇌ Alpha-D-glucose 6 phosphate  (cytosol)
   Genes: k141_52_60 or k141_7_4
   Rhea 23536, 23537; KEGG R00959; MetaNetX MNXR102528

26. Phosphoglycerate mutase, EC 5.4.2.1, 5.4.2.11, 5.4.2.12
   D-Glycerate 2-phosphate ⇌ 3-Phospho-D-glycerate  (cytosol)
   Genes: k141_175_6 or k141_200_25 or k141_55_13
   Rhea 15901, 15902; KEGG R01518; MetaNetX MNXR102547

Genes: k141_29_15, k141_11_43, k141_38_18, k141_48_25, k141_106_10, k141_208_20, k141_28_6, k141_55_1, k141_106_30, k141_106_44, k141_200_50, k141_166_1, k141_142_78, k141_193_47, k141_7_21, k141_106_13, k141_43_64, k141_200_53, k141_31_59, k141_33_58, k141_52_35, k141_31_33, k141_52_6, k141_72_13, k141_142_56, k141_168_13, k141_198_24, k141_200_54, k141_200_56, k141_200_55, k141_37_2, k141_52_60, k141_7_4, k141_106_12, k141_175_6, k141_200_25, k141_55_13, k141_88_27, k141_105_42, k141_37_1, k141_106_11